One subsystem of 1916225.0 (lanl/friendlyNets), a genome-scale metabolic model of Candidatus Gastranaerophilales bacterium HUM_12: 14 reactions and 1 gene.
The model file names no subsystems; reactions are grouped by the subsystem or pathway that their identifiers have in BiGG, VMH, KEGG or MetaCyc, so a group may be only a fragment of its pathway.

1. L-Glutamate:tRNA(Glu) ligase (AMP-forming), EC 6.1.1.17, 6.1.1.24
   tRNA-Glu + ATP + L-Glutamate → L-Glutamyl-tRNA-Glu + PPi + AMP + H+  (cytosol)
   Genes: DAB01223.1 or DAB01223.1

2. 5-aminolevulinate hydro-lyase (adding 5-aminolevulinate and cyclizing; porphobilinogen-forming), EC 4.2.1.24
   2 5-Aminolevulinate → 2 H2O + H+ + Porphobilinogen  (cytosol)

3. porphobilinogen:(4-[2-carboxyethyl]-3-[carboxymethyl]pyrrol-2-yl)methyltransferase (hydrolysing), EC 2.5.1.61, 4.3.1.8
   4 Porphobilinogen + H2O → Hydroxymethylbilane + 4 NH3  (cytosol)

4. Hydroxymethylbilane hydro-lyase(cyclizing), EC 4.2.1.75
   Hydroxymethylbilane → UroporphyrinogenIII + H2O  (cytosol)

5. S-Adenosyl-L-methionine:uroporphyrin-III C-methyltransferase, EC 2.1.1.107
   2 S-Adenosyl-L-methionine + UroporphyrinogenIII → 2 S-Adenosyl-homocysteine + H+ + Precorrin 2  (cytosol)

6. S-Adenosyl-L-methionine:uroporphyrin-III C-methyltransferase, EC 1.3.1.76
   Precorrin 2 + NAD → Sirohydrochlorin + NADH + 2 H+  (cytosol)

7. S-Adenosyl-L-methionine:uroporphyrin-III C-methyltransferase, EC 4.99.1.4
   Sirohydrochlorin + Fe2+ → 2 H+ + Siroheme  (cytosol)

8. ATP:cobinamide Cobeta-adenosyltransferase, EC 2.5.1.17
   ATP + H+ + Cobinamide → Triphosphate + Adenosyl cobinamide  (cytosol)

9. Adenosyl cobinamide kinase, EC 2.7.1.156
   Adenosyl cobinamide + ATP → Adenosyl cobinamide phosphate + ADP + H+  (cytosol)

10. Adenosyl cobinamide phosphate guanyltransferase, EC 2.7.7.62
   GTP + Adenosyl cobinamide phosphate → Adenosylcobinamide-GDP + PPi + H+  (cytosol)

11. Adenosylcobalamin 5'-phosphate synthase, EC 2.7.8.26
   alpha-Ribazole + Adenosylcobinamide-GDP → H+ + GMP + Calomide  (cytosol)

12. Nicotinate-nucleotide:dimethylbenzimidazole phospho-D-ribosyltransferase, EC 2.4.2.21
   Nicotinate ribonucleotide + Dimethylbenzimidazole → H+ + Niacin + alpha-Ribazole 5'-phosphate  (cytosol)

13. alpha-ribazole 5-phosphate phosphatase, EC 3.1.3.73
   alpha-Ribazole 5'-phosphate + H2O → alpha-Ribazole + Phosphate  (cytosol)

14. 7(1)-hydroxychlorophyll-a:NAD+ oxidoreductase, EC 1.1.1.294
   NAD + 7(1)-Hydroxychlorophyll a → NADH + H+ + Chlorophyll b  (cytosol)

Subsystem: Porphyrin and chlorophyll metabolism